adenine and adenosine salvage III in an organism or community that the file does not name
Subsystem of filtered-Reactions.tbl (DriesClose/Validation-PaRMMoSaHN), a genome-scale metabolic model of an organism or community that the file does not name. It holds 11 reactions and 1 gene.

- Phosphate + Adenosine <-> Adenine + Ribose 1-phosphate in the cytosol. Adenosine:phosphate alpha-D-ribosyltransferase (EC 2.4.2.1), encoded by OCPOBL_15865.
- Phosphate + Deoxyadenosine <-> Adenine + deoxyribose-1-phosphate in the cytosol. Deoxyadenosine:orthophosphate ribosyltransferase (EC 2.4.2.1), encoded by OCPOBL_15865.
- Phosphate + Deoxyguanosine <-> Guanine + deoxyribose-1-phosphate in the cytosol. Deoxyguanosine:orthophosphate ribosyltransferase (EC 2.4.2.1), encoded by OCPOBL_15865.
- Phosphate + Guanosine <-> Ribose 1-phosphate + Guanine in the cytosol. guanosine:phosphate alpha-D-ribosyltransferase (EC 2.4.2.1), encoded by OCPOBL_15865.
- Phosphate + Inosine <-> Ribose 1-phosphate + HYXN in the cytosol. inosine:phosphate alpha-D-ribosyltransferase (EC 2.4.2.1), encoded by OCPOBL_15865.
- Phosphate + Deoxyinosine <-> HYXN + deoxyribose-1-phosphate in the cytosol. Deoxyinosine:orthophosphate ribosyltransferase (EC 2.4.2.1), encoded by OCPOBL_15865.
- Phosphate + Deoxyuridine <-> Uracil + deoxyribose-1-phosphate in the cytosol. deoxyuridine:orthophosphate 2-deoxy-D-ribosyltransferase (EC 2.4.2.1), encoded by OCPOBL_15865.
- Phosphate + Nebularine <-> Ribose 1-phosphate + Purine in the cytosol. purine-nucleoside:phosphate ribosyltransferase (EC 2.4.2.1), encoded by OCPOBL_15865.
- Phosphate + N-Ribosylnicotinamide -> H+ + Ribose 1-phosphate + Nicotinamide in the cytosol. N-Ribosylnicotinamide:orthophosphate ribosyltransferase (EC 2.4.2.1), encoded by OCPOBL_15865.
- Phosphate + Nicotinate D-ribonucleoside -> H+ + Ribose 1-phosphate + Niacin in the cytosol. Nicotinate D-ribonucleoside:orthophosphate ribosyltransferase (EC 2.4.2.1), encoded by OCPOBL_15865.
- Phosphate + Xanthosine -> Ribose 1-phosphate + XAN in the cytosol. Xanthosine:orthophosphate ribosyltransferase (EC 2.4.2.1), encoded by OCPOBL_15865.